KBase model GCF_000091545.1: Exchange and demand reactions
Organism: Thermus thermophilus HB8
63 reactions.

Boundary reactions, extracellular space, leaves the system: Arsenate; Gly-Gln; CO2; Succinate; Vitamin B12r; Fumarate; Gly-Tyr; Gly-Phe; Glycine; Amylotriose; ala-L-asp-L; Glycerol-3-phosphate; Gly-Cys; ala-L-glu-L; Gly-Leu; Thiamin; L-Isoleucine; Hg2+; gly-glu-L; met-L-ala-L; L-Valine; Maltose; Ala-His; Gly-Met; L-Leucine; Cys-Gly; Spermidine; Maltohexaose; ala-L-Thr-L; Fe(III)dicitrate; Ala-Gln; Cd2+; Arsenite; Cbl; L-alanylglycine; Ala-Leu; gly-pro-L; BIOT; gly-asn-L; gly-asp-L; Putrescine; Pb; Citrate; Vitamin B12.
Boundary reactions, extracellular space, both ways: Co2+; Zn2+; Mg; Cl-; Mn2+; fe3; D-Glucose; NH3; Na+; Phosphate; Ca2+; K+; O2; H+; H2O; Cu2+; Sulfate.
Boundary reactions, cytosol, leaves the system: glycogen(n-1); Biomass.